One subsystem of MEint4252_SEED_model (joshamilton/Hamilton_acI_2017), a genome-scale metabolic model of an organism or community that the file does not name: 25 reactions and 15 genes.
The model file names no subsystems; reactions are grouped by the subsystem or pathway that their identifiers have in BiGG, VMH, KEGG or MetaCyc, so a group may be only a fragment of its pathway.

- H+ + NADH + (2E)-Hexadecenoyl-[acp] → hexadecanoyl-acp + NAD in the cytosol_0. Hexadecanoyl-[acyl-carrier protein]:malonyl-CoA (EC 1.3.1.9), encoded by MEint4252_CDS_1213.
- hexadecanoyl-acp + CoA ⇌ Palmitoyl-CoA + ACP in the cytosol_0. hexadecanoyl-ACP:[acyl-carrier-protein] transferase (EC 2.3.1.2), encoded by MEint4252_CDS_2301.
- ACP + Malonyl-CoA ⇌ Malonyl-acyl-carrierprotein- + CoA in the cytosol_0. malonyl-ACP:[acyl-carrier-protein] transferase (EC 2.3.1.39), encoded by MEint4252_CDS_2301.
- Butyryl-ACP + H+ + Malonyl-acyl-carrierprotein- → ACP + CO2 + 3-Oxohexanoyl-[acp] in the cytosol_0. butyryl-[acyl-carrier protein]:malonyl-[acyl-carrier-protein] (EC 2.3.1.86), encoded by MEint4252_CDS_2300 and MEint4252_CDS_2298.
- NADP + D-3-Hydroxyhexanoyl-[acp] ⇌ H+ + 3-Oxohexanoyl-[acp] + NADPH in the cytosol_0. (3R)-3-Hydroxyhexanoyl-[acyl-carrier-protein]:NADP+ oxidoreductase (EC 2.3.1.86), encoded by MEint4252_CDS_1373 or MEint4252_CDS_1856 or MEint4252_CDS_1223 or MEint4252_CDS_1220 or MEint4252_CDS_2221 or MEint4252_CDS_2057 or MEint4252_CDS_1868 or MEint4252_CDS_1212 or MEint4252_CDS_2225.
- ACP + Acetyl-CoA ⇌ CoA + Acetyl-ACP in the cytosol_0. acetyl-CoA:[acyl-carrier-protein] S-acetyltransferase (EC 2.3.1.86), encoded by MEint4252_CDS_2300 and MEint4252_CDS_2298.
- H+ + Malonyl-acyl-carrierprotein- + Acetyl-ACP → ACP + CO2 + Acetoacetyl-ACP in the cytosol_0. Acyl-[acyl-carrier-protein]:malonyl-[acyl-carrier-protein] (EC 2.3.1.86), encoded by MEint4252_CDS_2300 and MEint4252_CDS_2298.
- NADP + (R)-3-Hydroxybutanoyl-[acyl-carrier protein] ⇌ H+ + Acetoacetyl-ACP + NADPH in the cytosol_0. (3R)-3-Hydroxybutanoyl-[acyl-carrier protein]:NADP+ oxidoreductase (EC 2.3.1.86), encoded by MEint4252_CDS_1373 or MEint4252_CDS_1856 or MEint4252_CDS_1223 or MEint4252_CDS_1220 or MEint4252_CDS_2221 or MEint4252_CDS_2057 or MEint4252_CDS_1868 or MEint4252_CDS_1212 or MEint4252_CDS_2225.
- H+ + Hexanoyl-ACP + Malonyl-acyl-carrierprotein- → ACP + CO2 + 3-oxooctanoyl-acp in the cytosol_0. hexanoyl-[acyl-carrier protein]:malonyl-[acyl-carrier-protein] (EC 2.3.1.86), encoded by MEint4252_CDS_2300 and MEint4252_CDS_2298.
- (R)-3-Hydroxyoctanoyl-[acyl-carrier protein] + NADP ⇌ H+ + 3-oxooctanoyl-acp + NADPH in the cytosol_0. (3R)-3-Hydroxyoctanoyl-[acyl-carrier-protein]:NADP+ oxidoreductase (EC 2.3.1.86), encoded by MEint4252_CDS_1373 or MEint4252_CDS_1856 or MEint4252_CDS_1223 or MEint4252_CDS_1220 or MEint4252_CDS_2221 or MEint4252_CDS_2057 or MEint4252_CDS_1868 or MEint4252_CDS_1212 or MEint4252_CDS_2225.
- H+ + Malonyl-acyl-carrierprotein- + Dodecanoyl-ACP → ACP + CO2 + 3-oxotetradecanoyl-acp in the cytosol_0. dodecanoyl-[acyl-carrier-protein]:malonyl-[acyl-carrier-protein] (EC 2.3.1.86), encoded by MEint4252_CDS_2300 and MEint4252_CDS_2298.
- HMA + NADP ⇌ H+ + 3-oxotetradecanoyl-acp + NADPH in the cytosol_0. (3R)-3-Hydroxytetradecanoyl-[acyl-carrier-protein]:NADP+ (EC 2.3.1.86), encoded by MEint4252_CDS_1373 or MEint4252_CDS_1856 or MEint4252_CDS_1223 or MEint4252_CDS_1220 or MEint4252_CDS_2221 or MEint4252_CDS_2057 or MEint4252_CDS_1868 or MEint4252_CDS_1212 or MEint4252_CDS_2225.
- Decanoyl-ACP + H+ + Malonyl-acyl-carrierprotein- → 3-oxododecanoyl-acp + ACP + CO2 in the cytosol_0. Decanoyl-[acyl-carrier protein]:malonyl-[acyl-carrier-protein] (EC 2.3.1.86), encoded by MEint4252_CDS_2300 and MEint4252_CDS_2298.
- NADP + D-3-Hydroxydodecanoyl-[acp] ⇌ 3-oxododecanoyl-acp + H+ + NADPH in the cytosol_0. (3R)-3-Hydroxydodecanoyl-[acyl-carrier-protein]:NADP+ oxidoreductase (EC 2.3.1.86), encoded by MEint4252_CDS_1373 or MEint4252_CDS_1856 or MEint4252_CDS_1223 or MEint4252_CDS_1220 or MEint4252_CDS_2221 or MEint4252_CDS_2057 or MEint4252_CDS_1868 or MEint4252_CDS_1212 or MEint4252_CDS_2225.
- H+ + Malonyl-acyl-carrierprotein- + Myristoyl-ACP → ACP + 3-oxohexadecanoyl-acp + CO2 in the cytosol_0. Tetradecanoyl-[acyl-carrier protein]:malonyl-[acyl-carrier-protein] (EC 2.3.1.86), encoded by MEint4252_CDS_2300 and MEint4252_CDS_2298.
- R-3-hydroxypalmitoyl-acyl-carrierprotein- + NADP ⇌ 3-oxohexadecanoyl-acp + H+ + NADPH in the cytosol_0. (3R)-3-Hydroxypalmitoyl-[acyl-carrier-protein]:NADP+ oxidoreductase (EC 2.3.1.86), encoded by MEint4252_CDS_1373 or MEint4252_CDS_1856 or MEint4252_CDS_1223 or MEint4252_CDS_1220 or MEint4252_CDS_2221 or MEint4252_CDS_2057 or MEint4252_CDS_1868 or MEint4252_CDS_1212 or MEint4252_CDS_2225.
- H+ + Malonyl-acyl-carrierprotein- + Octanoyl-ACP → ACP + CO2 + 3-oxodecanoyl-acp in the cytosol_0. Octanoyl-[acyl-carrier protein]:malonyl-[acyl-carrier-protein] (EC 2.3.1.86), encoded by MEint4252_CDS_2300 and MEint4252_CDS_2298.
- (R)-3-Hydroxydecanoyl-[acyl-carrier protein] + NADP ⇌ H+ + 3-oxodecanoyl-acp + NADPH in the cytosol_0. (3R)-3-Hydroxydecanoyl-[acyl-carrier-protein]:NADP+ oxidoreductase (EC 2.3.1.86), encoded by MEint4252_CDS_1373 or MEint4252_CDS_1856 or MEint4252_CDS_1223 or MEint4252_CDS_1220 or MEint4252_CDS_2221 or MEint4252_CDS_2057 or MEint4252_CDS_1868 or MEint4252_CDS_1212 or MEint4252_CDS_2225.
- H+ + (2E)-Dodecenoyl-[acp] + NADH → Dodecanoyl-ACP + NAD in the cytosol_0. Dodecanoyl-[acyl-carrier protein]:malonyl-CoA (EC 1.3.1.9), encoded by MEint4252_CDS_1213.
- H+ + NADH + But-2-enoyl-[acyl-carrier protein] → Butyryl-ACP + NAD in the cytosol_0. Butyryl-[acyl-carrier protein]:malonyl-CoA (EC 1.3.1.9), encoded by MEint4252_CDS_1213.
- (2E)-Octenoyl-[acp] + H+ + NADH → Octanoyl-ACP + NAD in the cytosol_0. Octanoyl-[acyl-carrier protein]:malonyl-CoA (EC 1.3.1.9), encoded by MEint4252_CDS_1213.
- H+ + (2E)-Tetradecenoyl-[acp] + NADH → NAD + Myristoyl-ACP in the cytosol_0. Tetradecanoyl-[acyl-carrier protein]:malonyl-CoA (EC 1.3.1.9), encoded by MEint4252_CDS_1213.
- H+ + NADH + (2E)-Hexenoyl-[acp] → Hexanoyl-ACP + NAD in the cytosol_0. Hexanoyl-[acyl-carrier protein]:malonyl-CoA (EC 1.3.1.9), encoded by MEint4252_CDS_1213.
- H+ + ATP + Palmitate + CoA → Palmitoyl-CoA + AMP + PPi in the cytosol_0. Palmitate:CoA ligase (AMP-forming) (EC 6.2.1.3), encoded by MEint4252_CDS_1919 or MEint4252_CDS_2271.
- (2E)-Decenoyl-[acp] + H+ + NADH → Decanoyl-ACP + NAD in the cytosol_0. Decanoyl-[acyl-carrier protein]:malonyl-CoA (EC 1.3.1.9), encoded by MEint4252_CDS_1213.

Genes: MEint4252_CDS_1213, MEint4252_CDS_1373, MEint4252_CDS_1856, MEint4252_CDS_1223, MEint4252_CDS_1220, MEint4252_CDS_2221, MEint4252_CDS_2057, MEint4252_CDS_1868, MEint4252_CDS_1212, MEint4252_CDS_2225, MEint4252_CDS_2300, MEint4252_CDS_2298, MEint4252_CDS_2301, MEint4252_CDS_1919, MEint4252_CDS_2271

Subsystem: Fatty acid biosynthesis